Alanine and aspartate metabolism in Escherichia coli TA143
Subsystem of AGORA2 Escherichia coli TA143, a genome-scale metabolic model of Escherichia coli TA143, version 2.01. It holds 10 reactions and 17 genes.

reaction | equation | compartment | EC | gene rule | PMID
ALAR: Alanine Racemase | L-alanine <-> D-alanine | cytosol | 5.1.1.1 | 656437.3.1322.peg or 656437.3.4561.peg | -
ALAALA: D-alanine--D-alanine ligase (EC 6.3.2.4) | 2 D-alanine + ATP -> ADP + D-Alanyl-D-alanine + H+ + phosphate | cytosol | 6.3.2.4 | - | -
DAAD: D-Amino acid dehydrogenase | D-alanine + FAD + H2O -> FADH2 + Ammonium + Pyruvate | cytosol | 1.4.99.1 | ECMG_RS16125 | -
ARGSL: Argininosuccinate Lyase | N(omega)-(L-Arginino)succinate <-> L-arginine + Fumarate | cytosol | 4.3.2.1 | 656437.3.1278_25.peg or 656437.3.1279_25.peg or 656437.3.4456_26.peg | -
ARGSS: Argininosuccinate Synthase | L-aspartate + ATP + L-citrulline -> AMP + N(omega)-(L-Arginino)succinate + H+ + Diphosphate | cytosol | 6.3.4.5 | 656437.3.3594_23.peg | -
ASNS1: Asparagine Synthase (Glutamine-Hydrolysing) | L-aspartate + ATP + L-glutamine + H2O -> AMP + L-asparagine + L-glutamate + H+ + Diphosphate | cytosol | 6.3.5.4 | 656437.3.746_11.peg | -
r0127: L-Asparagine Amidohydrolase / Cyanoamino Acid Metabolism / Nitrogen Metabolism Ec:3.5.1.1 Ec:3.5.1.38 | L-asparagine + H2O -> L-aspartate + Ammonium | cytosol | 3.5.1.38 | 656437.3.1997_15.peg or 656437.3.3333_15.peg or 656437.3.3334_15.peg | -
ASNS2: asparagine synthetase | L-aspartate + ATP + Ammonium -> AMP + L-asparagine + H+ + Diphosphate | cytosol | 6.3.1.1 | 656437.3.4231.peg | -
ASPT: L-aspartase | L-aspartate -> Fumarate + Ammonium | cytosol | 4.3.1.1 | ECMG_RS01375 | -
ASPTA: Aspartate Transaminase | 2-Oxoglutarate + L-aspartate <-> L-glutamate + Oxaloacetate | cytosol | 2.6.1.1 | 656437.3.1068.peg or 656437.3.1649.peg or 656437.3.2991.peg or 656437.3.4860.peg | -

Genes: 656437.3.1322.peg, 656437.3.4561.peg, 656437.3.1278_25.peg, 656437.3.1279_25.peg, 656437.3.4456_26.peg, 656437.3.3594_23.peg, 656437.3.746_11.peg, 656437.3.4231.peg, ECMG_RS01375, 656437.3.1068.peg, 656437.3.1649.peg, 656437.3.2991.peg, 656437.3.4860.peg, ECMG_RS16125, 656437.3.1997_15.peg, 656437.3.3333_15.peg, 656437.3.3334_15.peg